Cardiolipin Biosynthesis CL(i-14:0/i-14:0/a-17:0/i-14:0) (SMP0062354, PW063306)

Organism: Homo sapiens
Category: Disease

Reactions
1. NADH + Dihydroxyacetone phosphate + Hydrogen Ion => NAD + Glycerol 3-phosphate; catalyst: Glycerol-3-phosphate dehydrogenase [NAD(+)], cytoplasmic (GPD1)
2. Isotetradecanoyl-CoA + Glycerol 3-phosphate => Coenzyme A + LPA(i-14:0/0:0); catalyst: Glycerol-3-phosphate acyltransferase 1, mitochondrial (GPAM)
3. LPA(i-14:0/0:0) + Isotetradecanoyl-CoA => Coenzyme A + PA(i-14:0/i-14:0); catalyst: 1-acyl-sn-glycerol-3-phosphate acyltransferase epsilon (AGPAT5)
4. PA(i-14:0/i-14:0) + Cytidine triphosphate => CDP-DG(i-14:0/i-14:0) + Pyrophosphate; catalyst: Phosphatidate cytidylyltransferase 2 (CDS2); EC 2.7.7.41
5. CDP-DG(i-14:0/i-14:0) + Glycerol 3-phosphate => Cytidine monophosphate + PGP(i-14:0/i-14:0); catalyst: CDP-diacylglycerol--glycerol-3-phosphate 3-phosphatidyltransferase, mitochondrial (PGS1); EC 2.7.8.5
6. PGP(i-14:0/i-14:0) + Water => PG(i-14:0/i-14:0) + Phosphate; catalyst: Phosphatidylglycerophosphatase and protein-tyrosine phosphatase 1 (PTPMT1)
7. CDP-DG(a-17:0/i-14:0) + PG(i-14:0/i-14:0) => CL(i-14:0/i-14:0/a-17:0/i-14:0) + Cytidine monophosphate; catalyst: Cardiolipin synthase (CRLS1)

Linked pathways
Glycolysis via Dihydroxyacetone phosphate

Proteins
Phosphatidate cytidylyltransferase 2 (CDS2, O95674); Cardiolipin synthase (CRLS1, Q9UJA2); CDP-diacylglycerol--glycerol-3-phosphate 3-phosphatidyltransferase, mitochondrial (PGS1, Q32NB8); Glycerol-3-phosphate acyltransferase 1, mitochondrial (GPAM, Q9HCL2); Glycerol-3-phosphate dehydrogenase [NAD(+)], cytoplasmic (GPD1, P21695); Phosphatidylglycerophosphatase and protein-tyrosine phosphatase 1 (PTPMT1, Q8WUK0); 1-acyl-sn-glycerol-3-phosphate acyltransferase epsilon (AGPAT5, Q9NUQ2)

Metabolites
CDP-DG(a-17:0/i-14:0); CDP-DG(i-14:0/i-14:0); CL(i-14:0/i-14:0/a-17:0/i-14:0); Coenzyme A; Cytidine monophosphate; Cytidine triphosphate; Dihydroxyacetone phosphate; Glycerol 3-phosphate; Hydrogen Ion; Isotetradecanoyl-CoA; LPA(i-14:0/0:0); NAD; NADH; PA(i-14:0/i-14:0); PG(i-14:0/i-14:0); PGP(i-14:0/i-14:0); Phosphate; Pyrophosphate; Water

Summary
Cardiolipin (CL) is an important component of the inner mitochondrial membrane where it constitutes about 20% of the total lipid composition. It is essential for the optimal function of numerous enzymes that are involved in mitochondrial energy metabolism. (Wikipedia) Cardiolipin biosynthesis occurs mainly in the mitochondria, but there also exists an alternative synthesis route for CDP-diacylglycerol that takes place in the endoplasmic reticulum. This second route may supplement this pathway. All membrane-localized enzymes are coloured dark green in the image. First, dihydroxyacetone phosphate (or glycerone phosphate) from glycolysis is used by the cytosolic enzyme glycerol-3-phosphate dehydrogenase [NAD(+)] to synthesize sn-glycerol 3-phosphate. Second, the mitochondrial outer membrane enzyme glycerol-3-phosphate acyltransferase esterifies an acyl-group to the sn-1 position of sn-glycerol 3-phosphate to form 1-acyl-sn-glycerol 3-phosphate (lysophosphatidic acid or LPA). Third, the enzyme 1-acyl-sn-glycerol-3-phosphate acyltransferase converts LPA into phosphatidic acid (PA or 1,2-diacyl-sn-glycerol 3-phosphate) by esterifying an acyl-group to the sn-2 position of the glycerol backbone. PA is then transferred to the inner mitochondrial membrane to continue cardiolipin synthesis. Fourth, magnesium-dependent phosphatidate cytidylyltransferase catalyzes the conversion of PA into CDP-diacylglycerol. Fifth, CDP-diacylglycerol--glycerol-3-phosphate 3-phosphatidyltransferase synthesizes phosphatidylglycerophosphate (PGP). Sixth, phosphatidylglycerophosphatase and protein-tyrosine phosphatase dephosphorylates PGP to form phosphatidylglycerol (PG). Last, cardiolipin synthase catalyzes the synthesis of cardiolipin by transferring a phosphatidyl group from a second CDP-diacylglycerol to PG. It requires a divalent metal cation cofactor. Newly synthesized cardiolipins undergo remodeling, a process carried out by the enzyme tafazzin. A mutated tafazzin gene disrupts this post-synthetic remodeling and causes Barth syndrome (BTHS), an X-linked human disease (PMID: 16973164). BTHS patients seem to lack acyl specificity and consequently, many potential cardiolipin species can exist (PMID: 16226238).

References
PMID 16678169, PMID 21173190, PMID 22409430, PMID 18238778, PMID 16460752, PMID 24549054, PMID 7772607, PMID 14702039, PMID 17974005